Nitrogen cycle - Methylotenera versatilis
KEGG pathway meh01310
Organism: Methylotenera versatilis (Prokaryotes > Bacteria > Betaproteobacteria > Methylotenera)
Projected from a reference pathway through KEGG orthologs, so not all of it need apply to this organism.
Class: Pathway map

Assimilatory nitrate reduction, nitrate => ammonia (module M00531, complete in this genome):
1. Nitrate => Nitrite. Nitrite + Acceptor + H2O <=> Nitrate + Reduced acceptor (R00798, EC 1.7.99.-). Catalysed by assimilatory nitrate reductase catalytic subunit: M301_2673.
2. Nitrite => Ammonia. Ammonia + 3 NAD+ + 2 H2O <=> Nitrite + 3 NADH + 3 H+ (R00787, EC 1.7.1.4). Catalysed by nitrite reductase [NAD(P)H] small subunit: M301_2674; nitrite reductase [NAD(P)H] large subunit: M301_2677. Alternatively: Ammonia + 3 NADP+ + 2 H2O <=> Nitrite + 3 NADPH + 3 H+ (R00789, EC 1.7.1.4). Catalysed by nitrite reductase [NAD(P)H] small subunit: M301_2674; nitrite reductase [NAD(P)H] large subunit: M301_2677.

Modules complete in this genome:
Assimilatory nitrate reduction, nitrate => ammonia (M00531)
